Cell wall in Bacillus subtilis subsp. subtilis str. 168
Subsystem of NaL1_transposed_filled_constrained (YahyaFarooqi/AntiGEM), a genome-scale metabolic model of Bacillus subtilis subsp. subtilis str. 168. It holds 9 reactions and 13 genes.
The model file names no subsystems; reactions are grouped by the subsystem or pathway that their identifiers have in BiGG, VMH, KEGG or MetaCyc, so a group may be only a fragment of its pathway.

- 2400 CDPglycerol + Diglucosyl 1 2 diacylglycerol + 2400 UDPglucose -> 2400 CMP + 4800 H+ + Lipoteichoic acid n24 linked glucose substituted + 2400 UDP in the cytosol. Lipoteichoic acid synthesis  n24   linked  glucose substituted, no gene assigned. MetaNetX MNXR143188.
- 2400 CDPglycerol + Diglucosyl 1 2 diacylglycerol + 2400 UDP-N-acetyl-D-glucosamine -> 2400 CMP + 4800 H+ + Lipoteichoic acid n24 linked N acetyl D glucosamine + 2400 UDP in the cytosol. Lipoteichoic acid synthesis  n24   linked  N acetylglucosamine substituted, no gene assigned. MetaNetX MNXR101086.
- 2400 CDPglycerol + Diglucosyl 1 2 diacylglycerol -> 2400 CMP + 2400 H+ + Lipoteichoic acid n24 linked unsubstituted in the cytosol. Lipoteichoic acid synthesis  n24   linked  unsubstituted, no gene assigned. MetaNetX MNXR101088.
- 2400 D-Alanine + 2400 ATP + 2400 CDPglycerol + Diglucosyl 1 2 diacylglycerol + 2400 H2O -> 2400 AMP + 2400 CMP + 4800 H+ + Lipoteichoic acid n24 linked D alanine substituted + 2400 Diphosphate in the cytosol. Lipoteichoic acid synthesis  n24   unliked  D alanine substituted, encoded by dltA and dltB and dltC and dltD. MetaNetX MNXR101087.
- Undecaprenyl-diphospho-N-acetylmuramoyl-(N-acetylglucosamine)-L-ala-D-glu-meso-2,6-diaminopimeloyl-D-ala-D-ala -> H+ + Peptidoglycan subunit of Bacillus subtilis + Undecaprenyl diphosphate in the cytosol. Peptidoglycan subunit synthesis, no gene assigned. MetaNetX MNXR143307.
- 45 CDPglycerol + UDP-N-acetyl-D-glucosamine + UDP-N-acetyl-D-mannosamine -> 45 CMP + Glycerol teichoic acid n45 unlinked unsubstituted + 46 H+ + UDP + UMP in the cytosol. Glycerol teichoic acid  n45   unlinked  unsubstituted, encoded by tagA and tagB and tagF and tagG and tagH and tagO. MetaNetX MNXR143403.
- 30 H2O + 30 UDP N acetyl D galactosamine + 30 UDPglucose -> 60 H+ + Minor teichoic acid acetylgalactosamine glucose phosphate n30 + 30 UDP + 30 UMP in the cytosol. Minor teichoic acid synthesis  n30, encoded by ggaA and ggaB. MetaNetX MNXR143409.
- 45 D-Alanine + 45 ATP + 45 CDPglycerol + 45 H2O + UDP-N-acetyl-D-glucosamine + UDP-N-acetyl-D-mannosamine -> 45 AMP + 45 CMP + Glycerol teichoic acid n45 unlinked D ala substituted + 91 H+ + 45 Diphosphate + UDP + UMP in the cytosol. Glycerol teichoic acid  n45   unlinked  D ala substituted, encoded by dltA and dltB and dltC and dltD and tagA and tagB and tagF and tagG and tagH and tagO. MetaNetX MNXR143405.
- 45 CDPglycerol + H2O + UDP-N-acetyl-D-glucosamine + UDP-N-acetyl-D-mannosamine + 45 UDPglucose -> 45 CMP + Glycerol teichoic acid n45 unlinked glucose substituted + 91 H+ + 46 UDP + UMP in the cytosol. Glycerol teichoic acid  n45   unlinked  glucose substituted, encoded by tagA and tagB and tagE and tagF and tagG and tagH and tagO. MetaNetX MNXR143407.